Glycerolipid metabolism in Saccharomyces cerevisiae S288C (part 2 of 2)
Subsystem of The Consensus Genome-Scale Metabolic Model of Yeast (hongzhonglu/digital_cell_course), a genome-scale metabolic model of Saccharomyces cerevisiae S288C. It holds 133 reactions and 20 genes.

63. TAG lipase (1-16:0, 2-16:1, 3-16:1), lipid particle (r_3265), EC 3.1.1.-, 3.1.1.3
   triglyceride (1-16:0, 2-16:1, 3-16:1) + H2O => H+ + palmitoleate + diglyceride (1-16:0, 2-16:1)  (lipid particle)
   Genes: LDH1 [YBR204C] or TGL4 [YKR089C] or TGL3 [YMR313C] or TGL5 [YOR081C]
   Evidence: PMID 22345606

64. TAG lipase (1-16:0, 2-16:1, 3-18:0), lipid particle (r_3266), EC 3.1.1.-, 3.1.1.3
   triglyceride (1-16:0, 2-16:1, 3-18:0) + H2O => H+ + stearate + diglyceride (1-16:0, 2-16:1)  (lipid particle)
   Genes: LDH1 [YBR204C] or TGL4 [YKR089C] or TGL3 [YMR313C] or TGL5 [YOR081C]
   Evidence: PMID 22345606

65. TAG lipase (1-16:0, 2-16:1, 3-18:1), lipid particle (r_3267), EC 3.1.1.-, 3.1.1.3
   triglyceride (1-16:0, 2-16:1, 3-18:1) + H2O => H+ + oleate + diglyceride (1-16:0, 2-16:1)  (lipid particle)
   Genes: LDH1 [YBR204C] or TGL4 [YKR089C] or TGL3 [YMR313C] or TGL5 [YOR081C]
   Evidence: PMID 22345606

66. TAG lipase (1-16:1, 2-16:1, 3-16:0), lipid particle (r_3268), EC 3.1.1.-, 3.1.1.3
   triglyceride (1-16:1, 2-16:1, 3-16:0) + H2O => H+ + palmitate + diglyceride (1-16:1, 2-16:1)  (lipid particle)
   Genes: LDH1 [YBR204C] or TGL4 [YKR089C] or TGL3 [YMR313C] or TGL5 [YOR081C]
   Evidence: PMID 22345606

67. TAG lipase (1-16:1, 2-16:1, 3-16:1), lipid particle (r_3269), EC 3.1.1.-, 3.1.1.3
   triglyceride (1-16:1, 2-16:1, 3-16:1) + H2O => H+ + palmitoleate + diglyceride (1-16:1, 2-16:1)  (lipid particle)
   Genes: LDH1 [YBR204C] or TGL4 [YKR089C] or TGL3 [YMR313C] or TGL5 [YOR081C]
   Evidence: PMID 22345606

68. TAG lipase (1-16:1, 2-16:1, 3-18:0), lipid particle (r_3270), EC 3.1.1.-, 3.1.1.3
   triglyceride (1-16:1, 2-16:1, 3-18:0) + H2O => H+ + stearate + diglyceride (1-16:1, 2-16:1)  (lipid particle)
   Genes: LDH1 [YBR204C] or TGL4 [YKR089C] or TGL3 [YMR313C] or TGL5 [YOR081C]
   Evidence: PMID 22345606

69. TAG lipase (1-16:1, 2-16:1, 3-18:1), lipid particle (r_3271), EC 3.1.1.-, 3.1.1.3
   triglyceride (1-16:1, 2-16:1, 3-18:1) + H2O => H+ + oleate + diglyceride (1-16:1, 2-16:1)  (lipid particle)
   Genes: LDH1 [YBR204C] or TGL4 [YKR089C] or TGL3 [YMR313C] or TGL5 [YOR081C]
   Evidence: PMID 22345606

70. TAG lipase (1-18:0, 2-16:1, 3-16:0), lipid particle (r_3272), EC 3.1.1.-, 3.1.1.3
   triglyceride (1-18:0, 2-16:1, 3-16:0) + H2O => H+ + palmitate + diglyceride (1-18:0, 2-16:1)  (lipid particle)
   Genes: LDH1 [YBR204C] or TGL4 [YKR089C] or TGL3 [YMR313C] or TGL5 [YOR081C]
   Evidence: PMID 22345606

71. TAG lipase (1-18:0, 2-16:1, 3-16:1), lipid particle (r_3273), EC 3.1.1.-, 3.1.1.3
   triglyceride (1-18:0, 2-16:1, 3-16:1) + H2O => H+ + palmitoleate + diglyceride (1-18:0, 2-16:1)  (lipid particle)
   Genes: LDH1 [YBR204C] or TGL4 [YKR089C] or TGL3 [YMR313C] or TGL5 [YOR081C]
   Evidence: PMID 22345606

72. TAG lipase (1-18:0, 2-16:1, 3-18:0), lipid particle (r_3274), EC 3.1.1.-, 3.1.1.3
   triglyceride (1-18:0, 2-16:1, 3-18:0) + H2O => H+ + stearate + diglyceride (1-18:0, 2-16:1)  (lipid particle)
   Genes: LDH1 [YBR204C] or TGL4 [YKR089C] or TGL3 [YMR313C] or TGL5 [YOR081C]
   Evidence: PMID 22345606

73. TAG lipase (1-18:0, 2-16:1, 3-18:1), lipid particle (r_3275), EC 3.1.1.-, 3.1.1.3
   triglyceride (1-18:0, 2-16:1, 3-18:1) + H2O => H+ + oleate + diglyceride (1-18:0, 2-16:1)  (lipid particle)
   Genes: LDH1 [YBR204C] or TGL4 [YKR089C] or TGL3 [YMR313C] or TGL5 [YOR081C]
   Evidence: PMID 22345606

74. TAG lipase (1-18:1, 2-16:1, 3-16:0), lipid particle (r_3276), EC 3.1.1.-, 3.1.1.3
   triglyceride (1-18:1, 2-16:1, 3-16:0) + H2O => H+ + palmitate + diglyceride (1-18:1, 2-16:1)  (lipid particle)
   Genes: LDH1 [YBR204C] or TGL4 [YKR089C] or TGL3 [YMR313C] or TGL5 [YOR081C]
   Evidence: PMID 22345606

75. TAG lipase (1-18:1, 2-16:1, 3-16:1), lipid particle (r_3277), EC 3.1.1.-, 3.1.1.3
   triglyceride (1-18:1, 2-16:1, 3-16:1) + H2O => H+ + palmitoleate + diglyceride (1-18:1, 2-16:1)  (lipid particle)
   Genes: LDH1 [YBR204C] or TGL4 [YKR089C] or TGL3 [YMR313C] or TGL5 [YOR081C]
   Evidence: PMID 22345606

76. TAG lipase (1-18:1, 2-16:1, 3-18:0), lipid particle (r_3278), EC 3.1.1.-, 3.1.1.3
   triglyceride (1-18:1, 2-16:1, 3-18:0) + H2O => H+ + stearate + diglyceride (1-18:1, 2-16:1)  (lipid particle)
   Genes: LDH1 [YBR204C] or TGL4 [YKR089C] or TGL3 [YMR313C] or TGL5 [YOR081C]
   Evidence: PMID 22345606

77. TAG lipase (1-18:1, 2-16:1, 3-18:1), lipid particle (r_3279), EC 3.1.1.-, 3.1.1.3
   triglyceride (1-18:1, 2-16:1, 3-18:1) + H2O => H+ + oleate + diglyceride (1-18:1, 2-16:1)  (lipid particle)
   Genes: LDH1 [YBR204C] or TGL4 [YKR089C] or TGL3 [YMR313C] or TGL5 [YOR081C]
   Evidence: PMID 22345606

78. TAG lipase (1-16:0, 2-18:1, 3-16:0), lipid particle (r_3280), EC 3.1.1.-, 3.1.1.3
   triglyceride (1-16:0, 2-18:1, 3-16:0) + H2O => H+ + palmitate + diglyceride (1-16:0, 2-18:1)  (lipid particle)
   Genes: LDH1 [YBR204C] or TGL4 [YKR089C] or TGL3 [YMR313C] or TGL5 [YOR081C]
   Evidence: PMID 22345606

79. TAG lipase (1-16:0, 2-18:1, 3-16:1), lipid particle (r_3281), EC 3.1.1.-, 3.1.1.3
   triglyceride (1-16:0, 2-18:1, 3-16:1) + H2O => H+ + palmitoleate + diglyceride (1-16:0, 2-18:1)  (lipid particle)
   Genes: LDH1 [YBR204C] or TGL4 [YKR089C] or TGL3 [YMR313C] or TGL5 [YOR081C]
   Evidence: PMID 22345606

80. TAG lipase (1-16:0, 2-18:1, 3-18:0), lipid particle (r_3282), EC 3.1.1.-, 3.1.1.3
   triglyceride (1-16:0, 2-18:1, 3-18:0) + H2O => H+ + stearate + diglyceride (1-16:0, 2-18:1)  (lipid particle)
   Genes: LDH1 [YBR204C] or TGL4 [YKR089C] or TGL3 [YMR313C] or TGL5 [YOR081C]
   Evidence: PMID 22345606

81. TAG lipase (1-16:0, 2-18:1, 3-18:1), lipid particle (r_3283), EC 3.1.1.-, 3.1.1.3
   triglyceride (1-16:0, 2-18:1, 3-18:1) + H2O => H+ + oleate + diglyceride (1-16:0, 2-18:1)  (lipid particle)
   Genes: LDH1 [YBR204C] or TGL4 [YKR089C] or TGL3 [YMR313C] or TGL5 [YOR081C]
   Evidence: PMID 22345606

82. TAG lipase (1-16:1, 2-18:1, 3-16:0), lipid particle (r_3284), EC 3.1.1.-, 3.1.1.3
   triglyceride (1-16:1, 2-18:1, 3-16:0) + H2O => H+ + palmitate + diglyceride (1-16:1, 2-18:1)  (lipid particle)
   Genes: LDH1 [YBR204C] or TGL4 [YKR089C] or TGL3 [YMR313C] or TGL5 [YOR081C]
   Evidence: PMID 22345606

83. TAG lipase (1-16:1, 2-18:1, 3-16:1), lipid particle (r_3285), EC 3.1.1.-, 3.1.1.3
   triglyceride (1-16:1, 2-18:1, 3-16:1) + H2O => H+ + palmitoleate + diglyceride (1-16:1, 2-18:1)  (lipid particle)
   Genes: LDH1 [YBR204C] or TGL4 [YKR089C] or TGL3 [YMR313C] or TGL5 [YOR081C]
   Evidence: PMID 22345606

84. TAG lipase (1-16:1, 2-18:1, 3-18:0), lipid particle (r_3286), EC 3.1.1.-, 3.1.1.3
   triglyceride (1-16:1, 2-18:1, 3-18:0) + H2O => H+ + stearate + diglyceride (1-16:1, 2-18:1)  (lipid particle)
   Genes: LDH1 [YBR204C] or TGL4 [YKR089C] or TGL3 [YMR313C] or TGL5 [YOR081C]
   Evidence: PMID 22345606

85. TAG lipase (1-16:1, 2-18:1, 3-18:1), lipid particle (r_3287), EC 3.1.1.-, 3.1.1.3
   triglyceride (1-16:1, 2-18:1, 3-18:1) + H2O => H+ + oleate + diglyceride (1-16:1, 2-18:1)  (lipid particle)
   Genes: LDH1 [YBR204C] or TGL4 [YKR089C] or TGL3 [YMR313C] or TGL5 [YOR081C]
   Evidence: PMID 22345606

86. TAG lipase (1-18:0, 2-18:1, 3-16:0), lipid particle (r_3288), EC 3.1.1.-, 3.1.1.3
   triglyceride (1-18:0, 2-18:1, 3-16:0) + H2O => H+ + palmitate + diglyceride (1-18:0, 2-18:1)  (lipid particle)
   Genes: LDH1 [YBR204C] or TGL4 [YKR089C] or TGL3 [YMR313C] or TGL5 [YOR081C]
   Evidence: PMID 22345606

87. TAG lipase (1-18:0, 2-18:1, 3-16:1), lipid particle (r_3289), EC 3.1.1.-, 3.1.1.3
   triglyceride (1-18:0, 2-18:1, 3-16:1) + H2O => H+ + palmitoleate + diglyceride (1-18:0, 2-18:1)  (lipid particle)
   Genes: LDH1 [YBR204C] or TGL4 [YKR089C] or TGL3 [YMR313C] or TGL5 [YOR081C]
   Evidence: PMID 22345606

88. TAG lipase (1-18:0, 2-18:1, 3-18:0), lipid particle (r_3290), EC 3.1.1.-, 3.1.1.3
   triglyceride (1-18:0, 2-18:1, 3-18:0) + H2O => H+ + stearate + diglyceride (1-18:0, 2-18:1)  (lipid particle)
   Genes: LDH1 [YBR204C] or TGL4 [YKR089C] or TGL3 [YMR313C] or TGL5 [YOR081C]
   Evidence: PMID 22345606

89. TAG lipase (1-18:0, 2-18:1, 3-18:1), lipid particle (r_3291), EC 3.1.1.-, 3.1.1.3
   triglyceride (1-18:0, 2-18:1, 3-18:1) + H2O => H+ + oleate + diglyceride (1-18:0, 2-18:1)  (lipid particle)
   Genes: LDH1 [YBR204C] or TGL4 [YKR089C] or TGL3 [YMR313C] or TGL5 [YOR081C]
   Evidence: PMID 22345606

90. TAG lipase (1-18:1, 2-18:1, 3-16:0), lipid particle (r_3292), EC 3.1.1.-, 3.1.1.3
   triglyceride (1-18:1, 2-18:1, 3-16:0) + H2O => H+ + palmitate + diglyceride (1-18:1, 2-18:1)  (lipid particle)
   Genes: LDH1 [YBR204C] or TGL4 [YKR089C] or TGL3 [YMR313C] or TGL5 [YOR081C]
   Evidence: PMID 22345606

91. TAG lipase (1-18:1, 2-18:1, 3-16:1), lipid particle (r_3293), EC 3.1.1.-, 3.1.1.3
   triglyceride (1-18:1, 2-18:1, 3-16:1) + H2O => H+ + palmitoleate + diglyceride (1-18:1, 2-18:1)  (lipid particle)
   Genes: LDH1 [YBR204C] or TGL4 [YKR089C] or TGL3 [YMR313C] or TGL5 [YOR081C]
   Evidence: PMID 22345606

92. TAG lipase (1-18:1, 2-18:1, 3-18:0), lipid particle (r_3294), EC 3.1.1.-, 3.1.1.3
   triglyceride (1-18:1, 2-18:1, 3-18:0) + H2O => H+ + stearate + diglyceride (1-18:1, 2-18:1)  (lipid particle)
   Genes: LDH1 [YBR204C] or TGL4 [YKR089C] or TGL3 [YMR313C] or TGL5 [YOR081C]
   Evidence: PMID 22345606

93. TAG lipase (1-18:1, 2-18:1, 3-18:1), lipid particle (r_3295), EC 3.1.1.-, 3.1.1.3
   triglyceride (1-18:1, 2-18:1, 3-18:1) + H2O => H+ + oleate + diglyceride (1-18:1, 2-18:1)  (lipid particle)
   Genes: LDH1 [YBR204C] or TGL4 [YKR089C] or TGL3 [YMR313C] or TGL5 [YOR081C]
   Evidence: PMID 22345606

94. MAG lipase (1-16:0), lipid particle (r_3308), EC 3.1.1.23
   H2O + 1-monoglyceride (16:0) => H+ + palmitate + glycerol  (lipid particle)
   Genes: YJU3 [YKL094W]
   Evidence: PMID 22345606

95. MAG lipase (1-16:1), lipid particle (r_3309), EC 3.1.1.23
   H2O + 1-monoglyceride (16:1) => H+ + palmitoleate + glycerol  (lipid particle)
   Genes: YJU3 [YKL094W]
   Evidence: PMID 22345606

96. MAG lipase (1-18:0), lipid particle (r_3310), EC 3.1.1.23
   H2O + 1-monoglyceride (18:0) => H+ + stearate + glycerol  (lipid particle)
   Genes: YJU3 [YKL094W]
   Evidence: PMID 22345606

97. MAG lipase (1-18:1), lipid particle (r_3311), EC 3.1.1.23
   H2O + 1-monoglyceride (18:1) => H+ + oleate + glycerol  (lipid particle)
   Genes: YJU3 [YKL094W]
   Evidence: PMID 22345606

98. PA kinase (1-16:0, 2-16:1), Golgi membrane (r_3332)
   phosphatidate (1-16:0, 2-16:1) + H+ + ATP <=> ADP + 1,2-diacylglycerol 3-diphosphate (1-16:0, 2-16:1)  (Golgi membrane)
   Note: model.S(1640,2934) curated (PR #222)

99. PA kinase (1-16:1, 2-16:1), Golgi membrane (r_3333)
   phosphatidate (1-16:1, 2-16:1) + H+ + ATP <=> ADP + 1,2-diacylglycerol 3-diphosphate (1-16:1, 2-16:1)  (Golgi membrane)
   Note: model.S(1640,2935) curated (PR #222)

100. PA kinase (1-18:0, 2-16:1), Golgi membrane (r_3334)
   phosphatidate (1-18:0, 2-16:1) + H+ + ATP <=> ADP + 1,2-diacylglycerol 3-diphosphate (1-18:0, 2-16:1)  (Golgi membrane)
   Note: model.S(1640,2936) curated (PR #222)

101. PA kinase (1-18:1, 2-16:1), Golgi membrane (r_3335)
   phosphatidate (1-18:1, 2-16:1) + H+ + ATP <=> ADP + 1,2-diacylglycerol 3-diphosphate (1-18:1, 2-16:1)  (Golgi membrane)
   Note: model.S(1640,2937) curated (PR #222)

102. PA kinase (1-16:0, 2-18:1), Golgi membrane (r_3336)
   phosphatidate (1-16:0, 2-18:1) + H+ + ATP <=> ADP + 1,2-diacylglycerol 3-diphosphate (1-16:0, 2-18:1)  (Golgi membrane)
   Note: model.S(1640,2938) curated (PR #222)

103. PA kinase (1-16:1, 2-18:1), Golgi membrane (r_3337)
   phosphatidate (1-16:1, 2-18:1) + H+ + ATP <=> ADP + 1,2-diacylglycerol 3-diphosphate (1-16:1, 2-18:1)  (Golgi membrane)
   Note: model.S(1640,2939) curated (PR #222)

104. PA kinase (1-18:0, 2-18:1), Golgi membrane (r_3338)
   phosphatidate (1-18:0, 2-18:1) + H+ + ATP <=> ADP + 1,2-diacylglycerol 3-diphosphate (1-18:0, 2-18:1)  (Golgi membrane)
   Note: model.S(1640,2940) curated (PR #222)

105. PA kinase (1-18:1, 2-18:1), Golgi membrane (r_3339)
   phosphatidate (1-18:1, 2-18:1) + H+ + ATP <=> ADP + 1,2-diacylglycerol 3-diphosphate (1-18:1, 2-18:1)  (Golgi membrane)
   Note: model.S(1640,2941) curated (PR #222)

106. Glycerol-2-phosphate phosphohydrolase (r_4342), EC 3.1.3.19
   H2O + glycerol 2-phosphate(2-) => glycerol + phosphate  (cytoplasm)
   Note: added after the Biolog update (PR #149); rhea:13105;glycerol 2-phosphate(2-)_P Source

107. glycerol kinase (r_0488), EC 2.7.1.30
   ATP + glycerol => ADP + glycerol 3-phosphate + H+  (cytoplasm)
   Genes: GUT1 [YHL032C]

108. glycerol-3-phosphatase (r_0489), EC 3.1.3.21
   glycerol 3-phosphate + H2O => glycerol + phosphate  (cytoplasm)
   Genes: GPP2 [YER062C] or GPP1 [YIL053W]

109. glycerol-1-phosphate phosphohydrolase (r_4435)
   H2O + glycerol 1-phosphate => glycerol + phosphate  (cytoplasm)
   Genes: GPP1 [YIL053W] or GPP2 [YER062C]
   Note: added after the Biolog update (PR #149); glycerol 1-phosphate_P Source

110. PA phosphatase (1-16:0, 2-16:1), vacuolar membrane (r_2352), EC 3.1.3.4, 3.1.3.81
   phosphatidate (1-16:0, 2-16:1) + H2O => phosphate + diglyceride (1-16:0, 2-16:1) + 2 H+  (vacuolar membrane)
   Genes: DPP1 [YDR284C]
   Evidence: PMID 22345606
   Note: model.S(1658,1044) curated (PR #222)

111. PA phosphatase (1-16:0, 2-18:1), vacuolar membrane (r_2353), EC 3.1.3.4, 3.1.3.81
   H2O + phosphatidate (1-16:0, 2-18:1) => phosphate + diglyceride (1-16:0, 2-18:1) + 2 H+  (vacuolar membrane)
   Genes: DPP1 [YDR284C]
   Evidence: PMID 22345606
   Note: model.S(1658,1045) curated (PR #222)

112. PA phosphatase (1-16:1, 2-16:1), vacuolar membrane (r_2354), EC 3.1.3.4, 3.1.3.81
   H2O + phosphatidate (1-16:1, 2-16:1) => phosphate + diglyceride (1-16:1, 2-16:1) + 2 H+  (vacuolar membrane)
   Genes: DPP1 [YDR284C]
   Evidence: PMID 22345606
   Note: model.S(1658,1046) curated (PR #222)

113. PA phosphatase (1-16:1, 2-18:1), vacuolar membrane (r_2355), EC 3.1.3.4, 3.1.3.81
   H2O + phosphatidate (1-16:1, 2-18:1) => phosphate + diglyceride (1-16:1, 2-18:1) + 2 H+  (vacuolar membrane)
   Genes: DPP1 [YDR284C]
   Evidence: PMID 22345606
   Note: model.S(1658,1047) curated (PR #222)

114. PA phosphatase (1-18:0, 2-16:1), vacuolar membrane (r_2356), EC 3.1.3.4, 3.1.3.81
   H2O + phosphatidate (1-18:0, 2-16:1) => phosphate + diglyceride (1-18:0, 2-16:1) + 2 H+  (vacuolar membrane)
   Genes: DPP1 [YDR284C]
   Evidence: PMID 22345606
   Note: model.S(1658,1048) curated (PR #222)

115. PA phosphatase (1-18:0, 2-18:1), vacuolar membrane (r_2357), EC 3.1.3.4, 3.1.3.81
   H2O + phosphatidate (1-18:0, 2-18:1) => phosphate + diglyceride (1-18:0, 2-18:1) + 2 H+  (vacuolar membrane)
   Genes: DPP1 [YDR284C]
   Evidence: PMID 22345606
   Note: model.S(1658,1049) curated (PR #222)

116. PA phosphatase (1-18:1, 2-16:1), vacuolar membrane (r_2358), EC 3.1.3.4, 3.1.3.81
   H2O + phosphatidate (1-18:1, 2-16:1) => phosphate + diglyceride (1-18:1, 2-16:1) + 2 H+  (vacuolar membrane)
   Genes: DPP1 [YDR284C]
   Evidence: PMID 22345606
   Note: model.S(1658,1050) curated (PR #222)

117. PA phosphatase (1-18:1, 2-18:1), vacuolar membrane (r_2359), EC 3.1.3.4, 3.1.3.81
   H2O + phosphatidate (1-18:1, 2-18:1) => phosphate + diglyceride (1-18:1, 2-18:1) + 2 H+  (vacuolar membrane)
   Genes: DPP1 [YDR284C]
   Evidence: PMID 22345606
   Note: model.S(1658,1051) curated (PR #222)

118. DGPP phosphatase (1-16:0, 2-16:1), vacuolar membrane (r_3224), EC 3.1.3.4, 3.1.3.81
   H2O + 1,2-diacylglycerol 3-diphosphate (1-16:0, 2-16:1) => phosphatidate (1-16:0, 2-16:1) + phosphate + 2 H+  (vacuolar membrane)
   Genes: DPP1 [YDR284C]
   Evidence: PMID 22345606
   Note: model.S(1658,1898) curated (PR #222)

119. PA kinase (1-16:0, 2-16:1), vacuolar membrane (r_3340)
   phosphatidate (1-16:0, 2-16:1) + H+ + ATP <=> ADP + 1,2-diacylglycerol 3-diphosphate (1-16:0, 2-16:1)  (vacuolar membrane)
   Note: model.S(1658,2942) curated (PR #222)

120. DGPP phosphatase (1-16:1, 2-16:1), vacuolar membrane (r_3225), EC 3.1.3.4, 3.1.3.81
   H2O + 1,2-diacylglycerol 3-diphosphate (1-16:1, 2-16:1) => phosphate + phosphatidate (1-16:1, 2-16:1) + 2 H+  (vacuolar membrane)
   Genes: DPP1 [YDR284C]
   Evidence: PMID 22345606
   Note: model.S(1658,1899) curated (PR #222)

121. PA kinase (1-16:1, 2-16:1), vacuolar membrane (r_3341)
   phosphatidate (1-16:1, 2-16:1) + H+ + ATP <=> ADP + 1,2-diacylglycerol 3-diphosphate (1-16:1, 2-16:1)  (vacuolar membrane)
   Note: model.S(1658,2943) curated (PR #222)

122. DGPP phosphatase (1-18:0, 2-16:1), vacuolar membrane (r_3226), EC 3.1.3.4, 3.1.3.81
   H2O + 1,2-diacylglycerol 3-diphosphate (1-18:0, 2-16:1) => phosphate + phosphatidate (1-18:0, 2-16:1) + 2 H+  (vacuolar membrane)
   Genes: DPP1 [YDR284C]
   Evidence: PMID 22345606
   Note: model.S(1658,1900) curated (PR #222)

123. PA kinase (1-18:0, 2-16:1), vacuolar membrane (r_3342)
   phosphatidate (1-18:0, 2-16:1) + H+ + ATP <=> ADP + 1,2-diacylglycerol 3-diphosphate (1-18:0, 2-16:1)  (vacuolar membrane)
   Note: model.S(1658,2944) curated (PR #222)

124. DGPP phosphatase (1-18:1, 2-16:1), vacuolar membrane (r_3227), EC 3.1.3.4, 3.1.3.81
   H2O + 1,2-diacylglycerol 3-diphosphate (1-18:1, 2-16:1) => phosphate + phosphatidate (1-18:1, 2-16:1) + 2 H+  (vacuolar membrane)
   Genes: DPP1 [YDR284C]
   Evidence: PMID 22345606
   Note: model.S(1658,1901) curated (PR #222)

125. PA kinase (1-18:1, 2-16:1), vacuolar membrane (r_3343)
   phosphatidate (1-18:1, 2-16:1) + H+ + ATP <=> ADP + 1,2-diacylglycerol 3-diphosphate (1-18:1, 2-16:1)  (vacuolar membrane)
   Note: model.S(1658,2945) curated (PR #222)

126. DGPP phosphatase (1-16:0, 2-18:1), vacuolar membrane (r_3228), EC 3.1.3.4, 3.1.3.81
   H2O + 1,2-diacylglycerol 3-diphosphate (1-16:0, 2-18:1) => phosphate + phosphatidate (1-16:0, 2-18:1) + 2 H+  (vacuolar membrane)
   Genes: DPP1 [YDR284C]
   Evidence: PMID 22345606
   Note: model.S(1658,1902) curated (PR #222)

127. PA kinase (1-16:0, 2-18:1), vacuolar membrane (r_3344)
   phosphatidate (1-16:0, 2-18:1) + H+ + ATP <=> ADP + 1,2-diacylglycerol 3-diphosphate (1-16:0, 2-18:1)  (vacuolar membrane)
   Note: model.S(1658,2946) curated (PR #222)

128. DGPP phosphatase (1-16:1, 2-18:1), vacuolar membrane (r_3229), EC 3.1.3.4, 3.1.3.81
   H2O + 1,2-diacylglycerol 3-diphosphate (1-16:1, 2-18:1) => phosphate + phosphatidate (1-16:1, 2-18:1) + 2 H+  (vacuolar membrane)
   Genes: DPP1 [YDR284C]
   Evidence: PMID 22345606
   Note: model.S(1658,1903) curated (PR #222)

129. PA kinase (1-16:1, 2-18:1), vacuolar membrane (r_3345)
   phosphatidate (1-16:1, 2-18:1) + H+ + ATP <=> ADP + 1,2-diacylglycerol 3-diphosphate (1-16:1, 2-18:1)  (vacuolar membrane)
   Note: model.S(1658,2947) curated (PR #222)

130. DGPP phosphatase (1-18:0, 2-18:1), vacuolar membrane (r_3230), EC 3.1.3.4, 3.1.3.81
   H2O + 1,2-diacylglycerol 3-diphosphate (1-18:0, 2-18:1) => phosphate + phosphatidate (1-18:0, 2-18:1) + 2 H+  (vacuolar membrane)
   Genes: DPP1 [YDR284C]
   Evidence: PMID 22345606
   Note: model.S(1658,1904) curated (PR #222)

131. PA kinase (1-18:0, 2-18:1), vacuolar membrane (r_3346)
   phosphatidate (1-18:0, 2-18:1) + H+ + ATP <=> ADP + 1,2-diacylglycerol 3-diphosphate (1-18:0, 2-18:1)  (vacuolar membrane)
   Note: model.S(1658,2948) curated (PR #222)

132. DGPP phosphatase (1-18:1, 2-18:1), vacuolar membrane (r_3231), EC 3.1.3.4, 3.1.3.81
   H2O + 1,2-diacylglycerol 3-diphosphate (1-18:1, 2-18:1) => phosphate + phosphatidate (1-18:1, 2-18:1) + 2 H+  (vacuolar membrane)
   Genes: DPP1 [YDR284C]
   Evidence: PMID 22345606
   Note: model.S(1658,1905) curated (PR #222)

133. PA kinase (1-18:1, 2-18:1), vacuolar membrane (r_3347)
   phosphatidate (1-18:1, 2-18:1) + H+ + ATP <=> ADP + 1,2-diacylglycerol 3-diphosphate (1-18:1, 2-18:1)  (vacuolar membrane)
   Note: model.S(1658,2949) curated (PR #222)